# Biosynthesis of nucleotide sugars - Solea solea (common sole)
KEGG pathway ssoe01250
Organism: Solea solea (common sole) (Eukaryotes > Animals > Fishes > other Teleostei)
Derived from the reference map by orthology, which does not show that the pathway is active here.
Class: Pathway map

## CMP-Neu5Ac/Neu5Gc biosynthesis, animals, UDP-GlcNAc => CMP-Neu5Ac => CMP-Neu5Gc (module M00955, complete in this genome)
(1) UDP-N-acetyl-alpha-D-glucosamine => N-Acetyl-D-mannosamine. UDP-N-acetyl-alpha-D-glucosamine + H2O <=> N-Acetyl-D-mannosamine + UDP (R00414, EC 3.2.1.183). Catalysed by bifunctional UDP-N-acetylglucosamine 2-epimerase / N-acetylmannosamine kinase: gne (131466874).
(2) N-Acetyl-D-mannosamine => N-Acetyl-D-mannosamine 6-phosphate. ATP + N-Acetyl-D-mannosamine <=> ADP + N-Acetyl-D-mannosamine 6-phosphate (R02705, EC 2.7.1.60). Catalysed by bifunctional UDP-N-acetylglucosamine 2-epimerase / N-acetylmannosamine kinase: gne.
(3) N-Acetyl-D-mannosamine 6-phosphate => N-Acetylneuraminate 9-phosphate. N-Acetylneuraminate 9-phosphate + Orthophosphate <=> N-Acetyl-D-mannosamine 6-phosphate + Phosphoenolpyruvate + H2O (R04435, EC 2.5.1.56, 2.5.1.57). Catalysed by sialic acid synthase: 131466991, 131466992.
(4) N-Acetylneuraminate 9-phosphate => N-Acetylneuraminate. N-Acetylneuraminate 9-phosphate + H2O <=> N-Acetylneuraminate + Orthophosphate (R01805, EC 3.1.3.29). Catalysed by N-acylneuraminate-9-phosphatase: nanp (131473784).
(5) N-Acetylneuraminate <=> CMP-N-acetylneuraminate. CTP + N-Acetylneuraminate <=> Diphosphate + CMP-N-acetylneuraminate (R01117, EC 2.7.7.43). Catalysed by N-acylneuraminate/3-deoxy-D-glycero-D-galacto-nononate cytidylyltransferase: cmasa (131456820).
(6) CMP-N-acetylneuraminate <=> CMP-N-glycoloylneuraminate. Reaction R01115. No gene is listed for this step.

## UDP-GlcNAc biosynthesis, eukaryotes, Fru-6P => UDP-GlcNAc (module M00892, complete in this genome)
(1) D-Fructose 6-phosphate => D-Glucosamine 6-phosphate. L-Glutamine + D-Fructose 6-phosphate <=> L-Glutamate + D-Glucosamine 6-phosphate (R00768, EC 2.6.1.16). Catalysed by glutamine---fructose-6-phosphate transaminase (isomerizing): gfpt1 (131464068), gfpt2 (131472875).
(2) D-Glucosamine 6-phosphate => N-Acetyl-D-glucosamine 6-phosphate. Acetyl-CoA + D-Glucosamine 6-phosphate <=> CoA + N-Acetyl-D-glucosamine 6-phosphate (R02058, EC 2.3.1.4). Catalysed by glucosamine-phosphate N-acetyltransferase: gnpnat1 (131459926).
(3) N-Acetyl-D-glucosamine 6-phosphate <=> N-Acetyl-alpha-D-glucosamine 1-phosphate (R08193, EC 5.4.2.3). Catalysed by phosphoacetylglucosamine mutase: pgm3 (131443983).
(4) N-Acetyl-alpha-D-glucosamine 1-phosphate => UDP-N-acetyl-alpha-D-glucosamine. UTP + N-Acetyl-alpha-D-glucosamine 1-phosphate <=> Diphosphate + UDP-N-acetyl-alpha-D-glucosamine (R00416, EC 2.7.7.23). Catalysed by UDP-N-acetylglucosamine/UDP-N-acetylgalactosamine diphosphorylase: uap1l1 (131445936), uap1 (131466078).

## UDP-Glc biosynthesis, Glc => UDP-Glc (module M00549, complete in this genome)
(1) alpha-D-Glucose => alpha-D-Glucose 6-phosphate. ATP + alpha-D-Glucose <=> ADP + alpha-D-Glucose 6-phosphate (R01786, EC 2.7.1.1, 2.7.1.2). Catalysed by hexokinase: 131449241, 131460085, 131460086, hk2 (131464457), 131466929; glucokinase: gck (131464591).
(2) alpha-D-Glucose 6-phosphate => D-Glucose 1-phosphate. D-Glucose 1-phosphate <=> alpha-D-Glucose 6-phosphate (R00959, EC 5.4.2.2). Catalysed by phosphoglucomutase: pgm1 (131465427), 131469572; phosphoglucomutase / phosphopentomutase: pgm2 (131467689).
(3) D-Glucose 1-phosphate => UDP-glucose. UTP + D-Glucose 1-phosphate <=> Diphosphate + UDP-glucose (R00289, EC 2.7.7.9). Catalysed by UTP--glucose-1-phosphate uridylyltransferase: 131467639, ugp2b (131474054).

## GDP-Man biosynthesis, Man => GDP-Man (module M01015, complete in this genome)
(1) D-Mannose => D-Mannose 6-phosphate. ATP + D-Mannose <=> ADP + D-Mannose 6-phosphate (R01326, EC 2.7.1.1). Catalysed by hexokinase: 131449241, 131460085, 131460086, hk2, 131466929.
(2) D-Mannose 6-phosphate <=> D-Mannose 1-phosphate (R01818, EC 5.4.2.8). Catalysed by phosphomannomutase: pmm2 (131466622), pmm1 (131475373).
(3) D-Mannose 1-phosphate => GDP-mannose. GTP + D-Mannose 1-phosphate <=> Diphosphate + GDP-mannose (R00885, EC 2.7.7.13). Catalysed by mannose-1-phosphate guanylyltransferase: gmppaa (131451109), gmppb (131460671).

## UDP-Gal biosynthesis, Gal => UDP-Gal (module M00554, complete in this genome)
(1) alpha-D-Galactose => alpha-D-Galactose 1-phosphate. ATP + alpha-D-Galactose <=> ADP + alpha-D-Galactose 1-phosphate (R01092, EC 2.7.1.6). Catalysed by galactokinase: galk1 (131448395).
(2) alpha-D-Galactose 1-phosphate => UDP-alpha-D-galactose. UDP-glucose + alpha-D-Galactose 1-phosphate <=> D-Glucose 1-phosphate + UDP-alpha-D-galactose (R00955, EC 2.7.7.12). Catalysed by UDPglucose--hexose-1-phosphate uridylyltransferase: galt (131445801).

## GDP-L-Fuc biosynthesis, GDP-Man => GDP-L-Fuc (module M01016, complete in this genome)
(1) GDP-mannose => GDP-4-dehydro-6-deoxy-D-mannose. GDP-mannose <=> GDP-4-dehydro-6-deoxy-D-mannose + H2O (R00888, EC 4.2.1.47). Catalysed by GDPmannose 4,6-dehydratase: gmds (131465651).
(2) GDP-4-dehydro-6-deoxy-D-mannose => GDP-L-fucose. GDP-L-fucose + NADP+ <=> GDP-4-dehydro-6-deoxy-D-mannose + NADPH + H+ (R05692, EC 1.1.1.271). Catalysed by GDP-L-fucose synthase: 131465592, 131475079, 131475498, 131476153.

## GDP-L-Fuc biosynthesis, L-Fuc => GDP-L-Fuc (module M01001, complete in this genome)
(1) L-Fucose => L-Fucose 1-phosphate. ATP + L-Fucose <=> ADP + L-Fucose 1-phosphate (R03161, EC 2.7.1.52). Catalysed by fucokinase: 131469599.
(2) L-Fucose 1-phosphate => GDP-L-fucose. GTP + L-Fucose 1-phosphate <=> Diphosphate + GDP-L-fucose (R01951, EC 2.7.7.30). Catalysed by fucose-1-phosphate guanylyltransferase: fpgt (131465613).

## UDP-Xyl/L-Ara biosynthesis, UDP-Glc => UDP-Xyl => UDP-L-Ala (module M00997, partly present)
(1) UDP-glucose => UDP-glucuronate. UDP-glucose + H2O + 2 NAD+ <=> UDP-glucuronate + 2 NADH + 2 H+ (R00286, EC 1.1.1.22). Catalysed by UDPglucose 6-dehydrogenase: ugdh (131466667).
(2) UDP-glucuronate => UDP-D-xylose. UDP-glucuronate <=> UDP-D-xylose + CO2 (R01384, EC 4.1.1.35). Catalysed by UDP-glucuronate decarboxylase: uxs1 (131455526).
(3) UDP-D-xylose <=> UDP-L-arabinose. Reaction R01473. No gene is listed for this step.

## UDP-GlcA biosynthesis, myo-inositol => GlcA => UDP-GlcA (module M00994, partly present)
(1) myo-Inositol => D-Glucuronate. myo-Inositol + Oxygen <=> D-Glucuronate + H2O (R01184, EC 1.13.99.1). Catalysed by inositol oxygenase: miox (131469952).
(2) D-Glucuronate => D-Glucuronate 1-phosphate. ATP + D-Glucuronate <=> ADP + D-Glucuronate 1-phosphate (R01476, EC 2.7.1.43). Catalysed by glucuronokinase: gkup (131462373).
(3) D-Glucuronate 1-phosphate => UDP-glucuronate. Reaction R01381. No gene is listed for this step.

## Further reactions
  dTDP-glucose => dTDP-4-oxo-6-deoxy-D-glucose. dTDP-glucose <=> dTDP-4-oxo-6-deoxy-D-glucose + H2O (R06513, EC 4.2.1.46). Catalysed by dTDP-glucose 4,6-dehydratase: 131445652.
  D-Fructose 6-phosphate <=> D-Mannose 6-phosphate. D-Mannose 6-phosphate <=> D-Fructose 6-phosphate (R00772, EC 5.3.1.8). Catalysed by mannose-6-phosphate isomerase: mpi (131470569).
  N-Acetyl-alpha-D-galactosamine 1-phosphate => UDP-N-acetyl-D-galactosamine. UTP + N-Acetyl-alpha-D-galactosamine 1-phosphate <=> Diphosphate + UDP-N-acetyl-D-galactosamine (R10183, EC 2.7.7.83). Catalysed by UDP-N-acetylglucosamine/UDP-N-acetylgalactosamine diphosphorylase: uap1l1, uap1.
  D-Mannose 6-phosphate => 3-Deoxy-D-glycero-D-galacto-non-2-ulopyranosonate 9-phosphate. Phosphoenolpyruvate + D-Mannose 6-phosphate + H2O <=> 3-Deoxy-D-glycero-D-galacto-non-2-ulopyranosonate 9-phosphate + Orthophosphate (R11439, EC 2.5.1.132). Catalysed by sialic acid synthase: 131466991, 131466992.
  3-Deoxy-D-glycero-D-galacto-non-2-ulopyranosonate => CMP-3-deoxy-D-glycero-D-galacto-non-2-ulopyranosonate. CTP + 3-Deoxy-D-glycero-D-galacto-non-2-ulopyranosonate <=> Diphosphate + CMP-3-deoxy-D-glycero-D-galacto-non-2-ulopyranosonate (R11441, EC 2.7.7.92). Catalysed by N-acylneuraminate/3-deoxy-D-glycero-D-galacto-nononate cytidylyltransferase: cmasa.
  N-Acetyl-D-glucosamine => N-Acetyl-D-glucosamine 6-phosphate. ATP + N-Acetyl-D-glucosamine <=> ADP + N-Acetyl-D-glucosamine 6-phosphate (R01201, EC 2.7.1.59). Catalysed by N-acetylglucosamine kinase: nagk (131456736).
  UDP-glucose <=> UDP-alpha-D-galactose (R00291, EC 5.1.3.2). Catalysed by UDP-glucose 4-epimerase: gale (131444767).
  alpha-D-Glucose 6-phosphate <=> D-Fructose 6-phosphate (R13199, EC 5.3.1.9). Catalysed by glucose-6-phosphate isomerase: gpib (131459585), gpia (131469897).
  D-Fructose => D-Fructose 6-phosphate. ATP + D-Fructose <=> ADP + D-Fructose 6-phosphate (R00760, EC 2.7.1.1). Catalysed by hexokinase: 131449241, 131460085, 131460086, hk2, 131466929.
  D-Glucosamine => D-Glucosamine 6-phosphate. ATP + D-Glucosamine <=> ADP + D-Glucosamine 6-phosphate (R01961, EC 2.7.1.1). Catalysed by hexokinase: 131449241, 131460085, 131460086, hk2, 131466929.
  N-Acetyl-D-galactosamine => N-Acetyl-alpha-D-galactosamine 1-phosphate. N-Acetyl-D-galactosamine + ATP <=> N-Acetyl-alpha-D-galactosamine 1-phosphate + ADP (R08967, EC 2.7.1.157). Catalysed by N-acetylgalactosamine kinase: galk2 (131469436).

## Modules complete in this genome
  UDP-Glc biosynthesis, Glc => UDP-Glc (M00549)
  UDP-Gal biosynthesis, Gal => UDP-Gal (M00554)
  UDP-GlcNAc biosynthesis, eukaryotes, Fru-6P => UDP-GlcNAc (M00892)
  CMP-Neu5Ac/Neu5Gc biosynthesis, animals, UDP-GlcNAc => CMP-Neu5Ac => CMP-Neu5Gc (M00955)
  GDP-L-Fuc biosynthesis, GDP-Man => GDP-L-Fuc (M01016)
  UDP-GlcNAc biosynthesis, GlcNAc => UDP-GlcNAc (M01003)
  GDP-Man biosynthesis, Man => GDP-Man (M01015)
  GDP-L-Fuc biosynthesis, L-Fuc => GDP-L-Fuc (M01001)
  GDP-Man biosynthesis, Fru-6P => GDP-Man (M01000)
